Path2Models BMID000000142123: Reactions with no subsystem (part 2 of 3)
Organism: Chlamydia trachomatis serovar D (strain D-LC)
364 reactions and 152 genes.

124. MNXR64025_i, EC 1.1.1.100
   H(+) + a cis,cis-delta17,35-3-oxo-C54:2-[acp] + NADPH <-> a cis,cis-delta17,35-3-hydroxyC54:2-[acp] + NADP(+)  (intracellular)
   Genes: MetaCyc_GJU4_251_MONOMER

125. MNXR64037_i, EC 1.1.1.100
   H(+) + a cis,cis-delta9,21-3-oxo-C40:2-[acp] + NADPH <-> a cis,cis-delta9,21-3-hydroxyC40:2-[acp] + NADP(+)  (intracellular)
   Genes: MetaCyc_GJU4_251_MONOMER

126. MNXR64011_i, EC 1.1.1.100
   H(+) + a cis,cis-delta13,31-3-oxo-C50:2-[acp] + NADPH <-> a cis,cis-delta13,31-3-hydroxy C50:2-[acp] + NADP(+)  (intracellular)
   Genes: MetaCyc_GJU4_251_MONOMER

127. MNXR64052_i, EC 1.1.1.100
   H(+) + a cis-delta7-3-oxo-C26:1-[acp] + NADPH <-> a cis-delta7-3-hydroxyC26:1-[acp] + NADP(+)  (intracellular)
   Genes: MetaCyc_GJU4_251_MONOMER

128. MNXR64073_i, EC 1.1.1.100
   H(+) + a cis,cis-delta9,27-3-oxo-C46:2-[acp] + NADPH <-> a cis,cis-delta9,27-3-hydroxyC46:2-[acp] + NADP(+)  (intracellular)
   Genes: MetaCyc_GJU4_251_MONOMER

129. MNXR64065_i, EC 1.1.1.100
   H(+) + a cis,cis-delta15,27-3-oxo-C46:2-[acp] + NADPH <-> a cis,cis-delta15,27-3-hydroxyC46:2-[acp] + NADP(+)  (intracellular)
   Genes: MetaCyc_GJU4_251_MONOMER

130. MNXR64059_i, EC 1.1.1.100
   H(+) + a cis,cis-delta19,37-3-oxo-C56:2-[acp] + NADPH <-> a cis,cis-delta19,37-3-hydroxy-C56:2-[acp] + NADP(+)  (intracellular)
   Genes: MetaCyc_GJU4_251_MONOMER

131. MNXR64051_i, EC 1.1.1.100
   H(+) + a cis-delta15-3-oxo-C34:1-[acp] + NADPH <-> a cis-delta15-3-hydroxyC34:1-[acp] + NADP(+)  (intracellular)
   Genes: MetaCyc_GJU4_251_MONOMER

132. MNXR64039_i, EC 1.1.1.100
   H(+) + a cis-delta13-3-oxo-C32:1-[acp] + NADPH <-> a cis-delta13-3-hydroxyC32:1-[acp] + NADP(+)  (intracellular)
   Genes: MetaCyc_GJU4_251_MONOMER

133. MNXR23888_i, EC 1.1.1.100
   H(+) + a 3-oxo-petroslinoyl-[acp] + NADPH <-> a (R)-3-hydroxypetroselinoyl-[acp] + NADP(+)  (intracellular)
   Genes: MetaCyc_GJU4_251_MONOMER

134. MNXR23889_i, EC 4.2.1.-
   a petrosel-2-enoyl-[acp] + H2O <-> a (R)-3-hydroxypetroselinoyl-[acp]  (intracellular)

135. MNXR21506_i, EC 1.1.1.100
   H(+) + a 3-oxo-glutaryl-[acp] methyl ester + NADPH <-> a 3R-hydroxyglutaryl-[acp] methyl ester + NADP(+)  (intracellular)

136. MNXR21507_i, EC 4.2.1.59
   a 3R-hydroxyglutaryl-[acp] methyl ester <-> an enoylglutaryl-[acp] methyl ester + H2O  (intracellular)

137. MNXR23882_i, EC 1.1.1.100
   H(+) + NADPH + a 3-oxo-palmitoyl-[acp] <-> an (R)-3-hydroxypalmitoyl-[acp] + NADP(+)  (intracellular)
   Genes: MetaCyc_GJU4_251_MONOMER or MetaCyc_GJU4_863_MONOMER

138. MNXR20008_i, EC 4.2.1.59
   H2O + a trans hexadecenoyl-[acp] <-> an (R)-3-hydroxypalmitoyl-[acp]  (intracellular)
   Genes: MetaCyc_GJU4_863_MONOMER

139. MNXR23866_i, EC 1.3.1.39
   H(+) + NADPH + a trans hex-2-enoyl-[acp] <-> NADP(+) + a hexanoyl-[acp]  (intracellular)
   Genes: MetaCyc_GJU4_863_MONOMER

140. MNXR63793_i, EC 2.3.1.41
   H(+) + a hexanoyl-[acp] + malonyl-CoA <-> CoA + CO(2) + a 3-oxo-octanoyl-[acp]  (intracellular)
   Genes: MetaCyc_GJU4_863_MONOMER

141. MNXR23868_i, EC 1.1.1.100
   H(+) + NADPH + a 3-oxo-octanoyl-[acp] <-> a (R)-3-hydroxyoctanoyl-[acp] + NADP(+)  (intracellular)
   Genes: MetaCyc_GJU4_251_MONOMER or MetaCyc_GJU4_863_MONOMER

142. MNXR20007_i, EC 4.2.1.59
   H2O + a trans oct-2-enoyl-[acp] <-> a (R)-3-hydroxyoctanoyl-[acp]  (intracellular)
   Genes: MetaCyc_GJU4_863_MONOMER

143. MNXR23876_i, EC 1.3.1.39
   H(+) + NADPH + a trans dodec-2-enoyl-[acp] <-> NADP(+) + a dodecanoyl-[acp]  (intracellular)

144. MNXR63796_i, EC 2.3.1.41
   H(+) + a dodecanoyl-[acp] + malonyl-CoA <-> CoA + CO(2) + a 3-oxo-myristoyl-[acp]  (intracellular)
   Genes: MetaCyc_GJU4_863_MONOMER

145. MNXR63792_i, EC 2.3.1.41
   H(+) + a butyryl-[acp] + malonyl-CoA <-> CoA + CO(2) + a 3-oxo-hexanoyl-[acp]  (intracellular)
   Genes: MetaCyc_GJU4_863_MONOMER

146. MNXR23864_i, EC 1.1.1.100
   H(+) + NADPH + a 3-oxo-hexanoyl-[acp] <-> an (R)-3-hydroxyhexanoyl-[acp] + NADP(+)  (intracellular)
   Genes: MetaCyc_GJU4_251_MONOMER or MetaCyc_GJU4_863_MONOMER

147. MNXR23865_i, EC 4.2.1.59
   H2O + a trans hex-2-enoyl-[acp] <-> an (R)-3-hydroxyhexanoyl-[acp]  (intracellular)

148. MNXR62742_i, EC 1.1.1.100
   H(+) + NADPH + a 3-oxo-docosapentaenoyl [acp] <-> NADP(+) + 3R-hydroxy-docosapentaenoyl [acp]  (intracellular)
   Genes: MetaCyc_GJU4_251_MONOMER or MetaCyc_GJU4_863_MONOMER

149. MNXR23883_i, EC 1.3.1.39
   H(+) + NADPH + a trans hexadecenoyl-[acp] <-> a palmitoyl-[acp] + NADP(+)  (intracellular)

150. RXN3O-1803
   a palmitoyl-[acp] + a malonyl-[acp] <-> a 3-oxo-stearoyl-[acp] + CO(2) + holo-[acyl-carrier protein]  (intracellular)

151. MNXR36778_i, EC 2.3.1.179
   a 3-oxo-cis-vaccenoyl-[acp] + CO(2) + holo-[acyl-carrier protein] <-> a palmitoleoyl-[acp] + a malonyl-[acp]  (intracellular)

152. MNXR24531_i, EC 2.3.1.41
   CoA + CO(2) + a 3-oxo-behenoyl-[acp] <-> icosanoyl-CoA(4-) + a malonyl-[acp]  (intracellular)
   Genes: MetaCyc_GJU4_253_MONOMER or MetaCyc_GJU4_819_MONOMER

153. MNXR37885_i, EC 2.3.1.41
   CO(2) + a 3-oxo-palmitoyl-[acp] + holo-[acyl-carrier protein] <-> a myristoyl-[acp] + a malonyl-[acp]  (intracellular)

154. MNXR23880_i, EC 1.3.1.39
   H(+) + NADPH + a trans tetradec-2-enoyl-[acp] <-> NADP(+) + a myristoyl-[acp]  (intracellular)

155. MNXR63797_i, EC 2.3.1.41
   H(+) + a myristoyl-[acp] + malonyl-CoA <-> CoA + CO(2) + a 3-oxo-palmitoyl-[acp]  (intracellular)
   Genes: MetaCyc_GJU4_863_MONOMER

156. MNXR63794_i, EC 2.3.1.41
   H(+) + an octanoyl-[acp] + malonyl-CoA <-> CoA + CO(2) + a 3-oxo-decanoyl-[acp]  (intracellular)
   Genes: MetaCyc_GJU4_863_MONOMER

157. MNXR23871_i, EC 1.1.1.100
   H(+) + NADPH + a 3-oxo-decanoyl-[acp] <-> NADP(+) + an (R)-3-hydroxydecanoyl-[acp]  (intracellular)
   Genes: MetaCyc_GJU4_251_MONOMER or MetaCyc_GJU4_863_MONOMER

158. MNXR20342_i, EC 4.2.1.59
   H2O + a trans-Δ2-decenoyl-[acp] <-> an (R)-3-hydroxydecanoyl-[acp]  (intracellular)
   Genes: MetaCyc_GJU4_863_MONOMER

159. MNXR23861_i, EC 1.1.1.100
   H(+) + NADPH + an acetoacetyl-[acp] <-> NADP(+) + a (R)-3-hydroxybutanoyl-[acp]  (intracellular)
   Genes: MetaCyc_GJU4_251_MONOMER or MetaCyc_GJU4_863_MONOMER

160. MNXR20006_i, EC 4.2.1.59
   H2O + a crotonyl-[acp] <-> a (R)-3-hydroxybutanoyl-[acp]  (intracellular)

161. MNXR23862_i, EC 1.3.1.39
   H(+) + NADPH + a crotonyl-[acp] <-> NADP(+) + a butyryl-[acp]  (intracellular)
   Genes: MetaCyc_GJU4_863_MONOMER

162. MNXR37880_i, EC 2.3.1.41
   CO(2) + a 3-oxo-hexanoyl-[acp] + holo-[acyl-carrier protein] <-> a butyryl-[acp] + a malonyl-[acp]  (intracellular)

163. MNXR23948_i, EC 1.3.1.9
   H(+) + NADH(2-) + a crotonyl-[acp] <-> a butyryl-[acp] + NAD(+)  (intracellular)

164. Dihydrolipoamide:NAD+ oxidoreductase, EC 1.8.1.4
   H(+) + NADH(2-) + lipoamide <-> (R)-dihydrolipoamide + NAD(+)  (intracellular)
   Genes: MetaCyc_GJU4_588_MONOMER

165. MNXR20330_i, EC 1.3.1.9
   H(+) + NADH(2-) + a trans-2-enoyl-[acyl-carrier protein] <-> a 2,3,4-saturated fatty acyl-[acp] + NAD(+)  (intracellular)

166. MNXR23954_i, EC 1.3.1.9
   H(+) + NADH(2-) + a trans hexadecenoyl-[acp] <-> a palmitoyl-[acp] + NAD(+)  (intracellular)

167. MNXR37887_i, EC 3.1.2.14
   H2O + a palmitoyl-[acp] <-> H(+) + palmitate + holo-[acyl-carrier protein]  (intracellular)

168. MNXR63989_i, EC 2.3.1.181
   an octanoyl-[acp] + lipoylprotein <-> a [lipoyl-carrier protein] N6-octanoyl-L-lysine + holo-[acyl-carrier protein]  (intracellular)

169. MNXR63877_i
   ATP + octanoate + lipoylprotein <-> diphosphate(3-) + AMP + a [lipoyl-carrier protein] N6-octanoyl-L-lysine  (intracellular)

170. MNXR63990_i, EC 2.8.1.8
   2 5'-deoxyadenosine + 2 L-methionine zwitterion + a [lipoyl-carrier protein] N6-lipoyl-L-lysine <-> 2 S-adenosyl-L-methionine + a [lipoyl-carrier protein] N6-octanoyl-L-lysine + 2 hydrogen sulfide  (intracellular)
   Genes: MetaCyc_GJU4_589_MONOMER

171. MNXR710_i, EC 2.1.1.163
   H(+) + S-adenosyl-L-homocysteine + menaquinol-8 <-> S-adenosyl-L-methionine + 2-demethylmenaquinol-8  (intracellular)
   Genes: MetaCyc_GJU4_454_MONOMER

172. S-adenosyl-L-methionine:tRNA 5-methylaminomethyl-2-thiouridine methyltransferase, EC 2.1.1.61
   H(+) + S-adenosyl-L-homocysteine + tRNA containing 5-methylaminomethyl-2-thiouridylate <-> S-adenosyl-L-methionine + a tRNA containing 5-aminomethyl-2-thiouridine  (intracellular)
   Genes: MetaCyc_GJU4_301_MONOMER

173. MNXR62389_i, EC 2.1.1.197
   S-adenosyl-L-homocysteine + malonyl-CoA methyl ester <-> S-adenosyl-L-methionine + malonyl-CoA  (intracellular)

174. MNXR24845_i, EC 2.1.1.33
   S-adenosyl-L-homocysteine + N7-methylguanine46 in tRNA <-> guanine46 in tRNA + S-adenosyl-L-methionine  (intracellular)
   Genes: MetaCyc_GJU4_882_MONOMER

175. MNXR57541_i, EC 2.1.1.221
   H(+) + S-adenosyl-L-homocysteine + N1-methylguanine9 in tRNA <-> guanine9 in tRNA + S-adenosyl-L-methionine  (intracellular)
   Genes: MetaCyc_GJU4_28_MONOMER

176. MNXR57540_i, EC 2.1.1.228
   H(+) + S-adenosyl-L-homocysteine + N1-methylguanine37 in tRNA <-> guanine37 in tRNA + S-adenosyl-L-methionine  (intracellular)
   Genes: MetaCyc_GJU4_28_MONOMER

177. MNXR1632_i, EC 2.1.1.64
   H(+) + S-adenosyl-L-homocysteine + ubiquinol-8 <-> S-adenosyl-L-methionine + 3-demethylubiquinol-8  (intracellular)

178. MNXR63932_i, EC 2.7.7.41
   H(+) + a 1,2-diacylglycerol-3-phosphate + CTP(3-) <-> diphosphate(3-) + a CDP-2,3,4-saturated-diacylglycerol  (intracellular)
   Genes: MetaCyc_GJU4_478_MONOMER

179. MNXR63196_i, EC 6.3.4.19
   2 H(+) + diphosphate(3-) + AMP + a [tRNAIle2]-2-lysidine34 <-> a [tRNAIle2]-cytidine34 + ATP + L-lysinium(1+)  (intracellular)
   Genes: MetaCyc_GJU4_895_MONOMER

180. MNXR63715_i, EC 2.5.1.39
   4-hydroxybenzoate + all-trans-Heptaprenyl diphosphate <-> diphosphate(3-) + 3-heptaprenyl-4-hydroxybenzoate  (intracellular)
   Genes: MetaCyc_GJU4_230_MONOMER

181. MNXR56197_i, EC 2.5.1.39
   H(+) + diphosphate(3-) + 3-decaprenyl-4-hydroxybenzoate <-> 4-hydroxybenzoate + all-trans-decaprenyl diphosphate  (intracellular)
   Genes: MetaCyc_GJU4_230_MONOMER

182. MNXR21421_i, EC 2.5.1.39
   4-hydroxybenzoate + a polyisoprenyl diphosphate <-> diphosphate(3-) + a 4-hydroxy-3-polyprenylbenzoate  (intracellular)
   Genes: MetaCyc_GJU4_230_MONOMER

183. diphosphate phosphohydrolase, EC 3.6.1.1
   H(+) + 2 phosphate <-> diphosphate(3-) + H2O  (intracellular)
   Genes: MetaCyc_GJU4_821_MONOMER

184. MNXR63935_i, EC 2.5.1.75
   Dimethylallyl diphosphate + polynucleotide <-> diphosphate(3-) + a tRNA containing N6-dimethylallyladenosine  (intracellular)
   Genes: MetaCyc_GJU4_815_MONOMER

185. MNXR62071_i, EC 2.7.7.19
   ATP + messenger RNA <-> diphosphate(3-) + messenger RNA  (intracellular)
   Genes: MetaCyc_GJU4_432_MONOMER or MetaCyc_GJU4_744_MONOMER

186. Deoxynucleoside triphosphate:DNA deoxynucleotidyltransferase, EC 2.7.7.31, 2.7.7.49, 2.7.7.7
   2'-deoxyribonucleoside triphosphate + DNA <-> diphosphate(3-) + DNA  (intracellular)
   Genes: MetaCyc_GJU4_79_MONOMER or MetaCyc_GJU4_275_MONOMER or MetaCyc_GJU4_523_MONOMER or MetaCyc_GJU4_567_MONOMER or MetaCyc_GJU4_576_MONOMER

187. MNXR61655_i, EC 3.1.26.4
   H2O + a RNA-DNA hybrid <-> DNA + a nucleoside monophosphate  (intracellular)
   Genes: MetaCyc_GJU4_30_MONOMER

188. MNXR37944_i, EC 3.1.13.1
   a tRNA precursor with a 5' extension and a long 3' trailer <-> a tRNA precursor with a 5' extension + a nucleoside monophosphate  (intracellular)
   Genes: MetaCyc_GJU4_419_MONOMER

189. MNXR37999_i, EC 2.7.7.56
   ribonucleoside diphosphate + a tRNA precursor with a 5' extension <-> a tRNA precursor with a 5' extension and a short 3' extension + phosphate  (intracellular)
   Genes: MetaCyc_GJU4_897_MONOMER

190. MNXR37998_i, EC 3.1.13.1
   a tRNA precursor with a 5' extension and a long 3' trailer <-> a tRNA precursor with a 5' extension and a short 3' extension + a nucleoside monophosphate  (intracellular)
   Genes: MetaCyc_GJU4_366_MONOMER or MetaCyc_GJU4_419_MONOMER

191. MNXR38001_i, EC 3.1.13.5
   a tRNA precursor with a 5' extension and a short 3' extension <-> a tRNA precursor with a 5' extension + a nucleoside monophosphate  (intracellular)

192. MNXR24308_i, EC 3.1.26.5
   a tRNA precursor with a 5' extension <-> a single-stranded RNA + an uncharged tRNA  (intracellular)
   Genes: MetaCyc_GJU4_366_MONOMER

193. MNXR19663_i, EC 3.1.26.3
   RNase III mRNA processing substrate <-> RNase III processing product mRNA + 2 a single-stranded RNA  (intracellular)
   Genes: MetaCyc_GJU4_311_MONOMER or MetaCyc_GJU4_366_MONOMER

194. MNXR24321_i, EC 3.1.26.12
   RNase E mRNA processing substrate <-> RNase E processing product mRNA + a single-stranded RNA  (intracellular)
   Genes: MetaCyc_GJU4_366_MONOMER or MetaCyc_GJU4_859_MONOMER

195. MNXR19661_i, EC 3.1.26.12
   RNase E degradation substrate mRNA <-> a single-stranded RNA  (intracellular)
   Genes: MetaCyc_GJU4_366_MONOMER or MetaCyc_GJU4_859_MONOMER

196. MNXR24322_i, EC 3.1.26.12
   5S rRNA + 2 a single-stranded RNA <-> 9S rRNA  (intracellular)
   Genes: MetaCyc_GJU4_366_MONOMER or MetaCyc_GJU4_859_MONOMER

197. MNXR24323_i, EC 3.1.26.12
   RNase G degradation substrate mRNA <-> 2 a single-stranded RNA  (intracellular)
   Genes: MetaCyc_GJU4_366_MONOMER or MetaCyc_GJU4_859_MONOMER

198. MNXR19665_i, EC 3.1.26.5
   a tRNA precursor with a 5' extension and a short 3' extension <-> a single-stranded RNA + a tRNA precursor with a short 3' extension  (intracellular)
   Genes: MetaCyc_GJU4_366_MONOMER or MetaCyc_GJU4_833_MONOMER or MetaCyc_GJU4_834_MONOMER

199. MNXR38002_i, EC 3.1.13.5
   a tRNA precursor with a short 3' extension <-> an uncharged tRNA + a nucleoside monophosphate  (intracellular)

200. MNXR38000_i, EC 2.7.7.56
   ribonucleoside diphosphate + an uncharged tRNA <-> a tRNA precursor with a short 3' extension + phosphate  (intracellular)
   Genes: MetaCyc_GJU4_897_MONOMER

201. MNXR38004_i, EC 3.1.13.1
   a nucleoside monophosphate <-> mutated tRNA  (intracellular)
   Genes: MetaCyc_GJU4_419_MONOMER

202. MNXR36848_i, EC 3.1.13.1
   a nucleoside monophosphate <-> RNase II degradation substrate mRNA  (intracellular)
   Genes: MetaCyc_GJU4_366_MONOMER or MetaCyc_GJU4_419_MONOMER

203. MNXR61637_i, EC 3.1.11.6
   H2O + single-stranded DNA <-> a single-stranded oligodeoxyribonucleotide + a nucleoside monophosphate  (intracellular)
   Genes: MetaCyc_GJU4_347_MONOMER or MetaCyc_GJU4_348_MONOMER

204. 5'-ribonucleotide phosphohydrolase, EC 3.1.3.31, 3.1.3.5
   H2O + a nucleoside monophosphate <-> ribonucleoside + phosphate  (intracellular)
   Genes: MetaCyc_GJU4_229_MONOMER

205. MNXR24313_i, EC 3.1.26.12
   a polycistronic tRNA precursor <-> a tRNA precursor with a 5' extension and a short 3' extension + a polycistronic tRNA precursor  (intracellular)
   Genes: MetaCyc_GJU4_366_MONOMER or MetaCyc_GJU4_859_MONOMER

206. MNXR24306_i, EC 3.1.26.12
   a polycistronic tRNA precursor <-> a polycistronic tRNA precursor + a tRNA precursor with a 5' extension and a long 3' trailer  (intracellular)
   Genes: MetaCyc_GJU4_366_MONOMER or MetaCyc_GJU4_859_MONOMER

207. MNXR14612_i, EC 2.7.7.48, 2.7.7.6
   diphosphate(3-) + RNA <-> RNA + ribonucleoside triphosphate  (intracellular)
   Genes: MetaCyc_GJU4_329_MONOMER or MetaCyc_GJU4_538_MONOMER

208. MNXR61660_i, EC 3.1.27.1, 3.1.27.5
   RNA + H2O <-> a 3' phosphooligonucleotide + nucleoside 3'-phosphate  (intracellular)
   Genes: MetaCyc_GJU4_366_MONOMER

209. MNXR17217_i, EC 2.7.7.56, 2.7.7.8
   RNA + ribonucleoside diphosphate <-> RNA + phosphate  (intracellular)
   Genes: MetaCyc_GJU4_897_MONOMER

210. ATP:nucleoside-diphosphate phosphotransferase, EC 2.7.4.6
   H(+) + ATP + ribonucleoside diphosphate <-> ribonucleoside triphosphate + ADP  (intracellular)
   Genes: MetaCyc_GJU4_531_MONOMER

211. MNXR24114_i, EC 2.7.7.63
   H(+) + an apo glycine-cleavage complex H protein + lipoate + ATP <-> diphosphate(3-) + AMP + a [glycine-cleavage complex H protein] N6-lipoyl-L-lysine  (intracellular)
   Genes: MetaCyc_GJU4_299_MONOMER or MetaCyc_GJU4_530_MONOMER

212. MNXR62758_i, EC 2.7.7.63
   AMP + a [glycine-cleavage complex H protein] N6-lipoyl-L-lysine <-> an apo glycine-cleavage complex H protein + lipoyl-AMP(1-)  (intracellular)
   Genes: MetaCyc_GJU4_299_MONOMER or MetaCyc_GJU4_530_MONOMER

213. MNXR63595_i, EC 2.7.7.63
   AMP + a [lipoyl-carrier protein] N6-lipoyl-L-lysine <-> lipoyl-AMP(1-) + lipoylprotein  (intracellular)
   Genes: MetaCyc_GJU4_299_MONOMER or MetaCyc_GJU4_530_MONOMER

214. MNXR62751_i, EC 3.5.1.-
   H2O + a [lipoyl-carrier protein] N6-lipoyl-L-lysine <-> lipoate + lipoylprotein  (intracellular)

215. MNXR62752_i, EC 2.3.1.200
   a [lipoyl-carrier protein] N6-lipoyl-L-lysine + glycine cleavage system lipoyl carrier <-> a [glycine-cleavage complex H protein] N6-lipoyl-L-lysine + lipoylprotein  (intracellular)

216. MNXR24017_i, EC 2.7.7.73
   diphosphate(3-) + a carboxy-adenylated-[ThiS sulfur-carrier protein] <-> a ThiS sulfur-carrier protein + ATP  (intracellular)

217. MNXR24802_i, EC 2.8.1.10
   2-iminoacetate + 1-deoxy-D-xylulose 5-phosphate(2-) + a thiocarboxy-adenylated-[ThiS-Protein] <-> a ThiS sulfur-carrier protein + 2 H2O + (R,Z)- 2-(2-carboxy-4-methylthiazol-5(2H)-ylidene)ethyl phosphate  (intracellular)

218. MNXR20176_i, EC 6.3.4.15
   a biotinylated [BCCP monomer] + diphosphate(3-) + AMP <-> a [biotin-carboxyl-carrier protein monomer] + ATP + biotin  (intracellular)

219. MNXR37883_i, EC 2.3.1.41
   CO(2) + a 3-oxo-dodecanoyl-[acp] + holo-[acyl-carrier protein] <-> a decanoyl-[acp] + a malonyl-[acp]  (intracellular)

220. MNXR23872_i, EC 1.3.1.39
   H(+) + NADPH + a trans-Δ2-decenoyl-[acp] <-> NADP(+) + a decanoyl-[acp]  (intracellular)

221. MNXR23951_i, EC 1.3.1.9
   H(+) + NADH(2-) + a trans-Δ2-decenoyl-[acp] <-> a decanoyl-[acp] + NAD(+)  (intracellular)

222. MNXR23953_i, EC 1.3.1.9
   H(+) + NADH(2-) + a trans tetradec-2-enoyl-[acp] <-> a myristoyl-[acp] + NAD(+)  (intracellular)

223. MNXR23952_i, EC 1.3.1.9
   H(+) + NADH(2-) + a trans dodec-2-enoyl-[acp] <-> a dodecanoyl-[acp] + NAD(+)  (intracellular)

224. MNXR23950_i, EC 1.3.1.9
   H(+) + NADH(2-) + a trans oct-2-enoyl-[acp] <-> an octanoyl-[acp] + NAD(+)  (intracellular)

225. MNXR23869_i, EC 1.3.1.39
   H(+) + NADPH + a trans oct-2-enoyl-[acp] <-> NADP(+) + an octanoyl-[acp]  (intracellular)

226. MNXR37882_i, EC 2.3.1.41
   CO(2) + a 3-oxo-decanoyl-[acp] + holo-[acyl-carrier protein] <-> an octanoyl-[acp] + a malonyl-[acp]  (intracellular)

227. MNXR37881_i, EC 2.3.1.41
   CO(2) + a 3-oxo-octanoyl-[acp] + holo-[acyl-carrier protein] <-> a malonyl-[acp] + a hexanoyl-[acp]  (intracellular)

228. MNXR23949_i, EC 1.3.1.9
   H(+) + NADH(2-) + a trans hex-2-enoyl-[acp] <-> a hexanoyl-[acp] + NAD(+)  (intracellular)

229. MNXR22917_i, EC 1.8.1.4
   H(+) + NADH(2-) + a [2-oxoglutarate dehydrogenase E2 protein] N6-lipoyl-L-lysine <-> a [2-oxoglutarate dehydrogenase E2 protein] N6-dihydrolipoyl-L-lysine + NAD(+)  (intracellular)
   Genes: MetaCyc_GJU4_57_MONOMER or MetaCyc_GJU4_588_MONOMER

230. MNXR22918_i, EC 1.8.1.4
   H(+) + NADH(2-) + an [apo BCAA dehydrogenase E2 protein] N6-lipoyl-L-lysine <-> an [apo BCAA dehydrogenase E2 protein] N6-dihydrolipoyl-L-lysine + NAD(+)  (intracellular)
   Genes: MetaCyc_GJU4_360_MONOMER or MetaCyc_GJU4_588_MONOMER

231. MNXR61473_i, EC 1.8.1.4
   H(+) + NADH(2-) + a [lipoyl-carrier protein] N6-lipoyl-L-lysine <-> a [lipoyl-carrier protein] N6-dihydrolipoyl-L-lysine + NAD(+)  (intracellular)
   Genes: MetaCyc_GJU4_588_MONOMER

232. 3-methyl-2-oxobutanoate:NAD+ oxidoreductase (CoA-mehtylpropanoylating), EC 1.2.1.25
   CoA + 3-methyl-2-oxobutanoate + NAD(+) <-> NADH(2-) + CO(2) + isobutyryl-CoA  (intracellular)
   Genes: MetaCyc_GJU4_360_MONOMER

233. MNXR22349_i
   NADH(2-) + H2O <-> (6R)-6beta-hydroxy-1,4,5,6-tetrahydronicotinamide adenine dinucleotide  (intracellular)

234. MNXR22348_i
   NADH(2-) + H2O <-> (6S)-6beta-hydroxy-1,4,5,6-tetrahydronicotinamide adenine dinucleotide  (intracellular)

235. MNXR19616_i, EC 1.1.1.100
   H(+) + NADPH + a 3-oxoacyl-[acp] <-> NADP(+) + a (3R)-3-hydroxyacyl-[acyl-carrier protein]  (intracellular)
   Genes: MetaCyc_GJU4_251_MONOMER or MetaCyc_GJU4_863_MONOMER

236. MNXR19611_i, EC 4.2.1.59
   H2O + a trans-2-enoyl-[acyl-carrier protein] <-> a (3R)-3-hydroxyacyl-[acyl-carrier protein]  (intracellular)
   Genes: MetaCyc_GJU4_863_MONOMER

237. RXN3O-5293
   a stearoyl-[acp] + NADP(+) <-> a trans-octadec-2-enoyl-[acp] + NADPH + H(+)  (intracellular)

238. superoxide:superoxide oxidoreductase, EC 1.15.1.1
   2 H(+) + 2 superoxide <-> hydrogen peroxide + dioxygen  (intracellular)
   Genes: MetaCyc_GJU4_308_MONOMER

239. RXN-13836
   a 7-hydroxy-long-chain acyl-[acp]: + a reduced flavodoxin + dioxygen <-> a 7,8-dihydroxy-long-chain acyl-[acp]: + an oxidized flavodoxin + H2O  (intracellular)

240. MNXR24365_i
   H2O + dATP + an oxidized flavodoxin <-> ATP + a reduced flavodoxin  (intracellular)

241. MNXR63906_i, EC 1.10.3.-
   4 H(+) + 2 H2O + 2 L-glutamine residue <-> 4 H(+) + 2 an ubiquinol + dioxygen  (intracellular)
   Genes: MetaCyc_GJU4_14_MONOMER or MetaCyc_GJU4_15_MONOMER

242. MNXR62587_i, EC 1.10.3.10, 1.10.3.11
   5 H(+) + 2 H2O + 2 L-glutamine residue <-> 5 H(+) + 2 an ubiquinol + dioxygen  (intracellular)
   Genes: MetaCyc_GJU4_14_MONOMER or MetaCyc_GJU4_15_MONOMER

243. MNXR64189_i, EC 1.3.5.1
   succinate(2-) + L-glutamine residue <-> an ubiquinol + fumarate(2-)  (intracellular)
   Genes: MetaCyc_GJU4_622_MONOMER

244. MNXR52112_i, EC 1.3.5.4
   succinate(2-) + a menaquinone <-> a menaquinol + fumarate(2-)  (intracellular)
   Genes: MetaCyc_GJU4_622_MONOMER

245. MNXR63934_i, EC 1.3.5.3
   protoporphyrinogen(2-) + 3 a menaquinone <-> 3 a menaquinol + Protoporphyrin  (intracellular)

246. MNXR64188_i, EC 6.2.1.4
   H(+) + CoA + succinate(2-) + GTP <-> GDP(2-) + phosphate + succinyl-CoA  (intracellular)
   Genes: MetaCyc_GJU4_874_MONOMER or MetaCyc_GJU4_875_MONOMER

247. Itaconate:CoA ligase (GDP-forming), EC 6.2.1.4
   H(+) + CoA + itaconate(2-) + GTP <-> itaconyl-CoA(5-) + GDP(2-) + phosphate  (intracellular)
   Genes: MetaCyc_GJU4_874_MONOMER or MetaCyc_GJU4_875_MONOMER

248. MNXR63988_i, EC 1.17.4.-
   H2O + dGDP + an oxidized NrdH glutaredoxin-like protein <-> GDP(2-) + a reduced NrdH glutaredoxin-like protein  (intracellular)

249. MNXR63987_i, EC 1.17.4.-
   H2O + dADP + an oxidized NrdH glutaredoxin-like protein <-> ADP + a reduced NrdH glutaredoxin-like protein  (intracellular)

250. MNXR24226_i
   H(+) + NH4(+) <-> NH4(+)  (intracellular)

251. MNXR62931_i, EC 1.4.3.19
   H(+) + 2-iminoacetate + H2O <-> NH4(+) + glyoxylate  (intracellular)

252. MNXR37222_i, EC 2.5.1.61
   4 H(+) + H2O + 4 porphobilinogen(1-) <-> 4 H(+) + 4 NH4(+) + hydroxymethylbilane  (intracellular)
   Genes: MetaCyc_GJU4_313_MONOMER

253. MNXR61613_i, EC 2.7.3.9
   pyruvate + 3'-phospho-L-histidine <-> a [protein]-L-histidine + phosphoenolpyruvate  (intracellular)
   Genes: MetaCyc_GJU4_355_MONOMER

254. MNXR37313_i
   beta-D-glucose 1-phosphate(2-) <-> alpha-D-glucose 1-phosphate(2-)  (intracellular)

255. MNXR63885_i, EC 2.4.1.1
   phosphate + alpha-D-glucose <-> alpha-D-glucose 1-phosphate(2-) + alpha-D-glucose  (intracellular)
   Genes: MetaCyc_GJU4_262_MONOMER